formateoxidationtoCOless thansubgreater than2less than/subgreater than in an organism or community that the file does not name
Subsystem of PlantCoreMetabolism v1.3.0 (NAMlab/PlantEd), a genome-scale metabolic model of an organism or community that the file does not name. It holds 3 reactions.

reaction | equation | compartment | EC | gene rule | PMID
1.2.1.2-RXN:NIL | NAD + FORMATE → CARBON-DIOXIDE + NADH | mitochondrion | 1.2.1.2 | - | -
1.2.1.2-RXN:NIL | FORMATE + NAD → CARBON-DIOXIDE + NADH | mitochondrion | 1.2.1.2 | - | -
1.2.1.2-RXN:NIL | FORMATE + NAD → CARBON-DIOXIDE + NADH | mitochondrion | 1.2.1.2 | - | -